SRR9221975.asm1 (Gibbons-Lab/2021_microbiome_course_data): Transport, ABC system
Organism: an organism or community that the file does not name
19 reactions and 10 genes.
The model file names no subsystems; reactions are grouped by the subsystem or pathway that their identifiers have in BiGG, VMH, KEGG or MetaCyc, so a group may be only a fragment of its pathway.

1. GABA transport via ABC system  periplasm
   4-Aminobutanoate [periplasm] + ATP [cytosol] + H2O [cytosol] -> 4-Aminobutanoate [cytosol] + ADP [cytosol] + H+ [cytosol] + Phosphate [cytosol]
   Genes: k79_39_30 and k79_68_23

2. L Alaninylglutamate  LalaLglu  transport via ABC system  periplasm
   L-alanine-L-glutamate [periplasm] + ATP [cytosol] + H2O [cytosol] -> L-alanine-L-glutamate [cytosol] + ADP [cytosol] + H+ [cytosol] + Phosphate [cytosol]
   Genes: (k79_17_44 and k79_17_45 and k79_17_46 and k79_17_47) or (k79_17_44 and k79_17_45 and k79_17_46 and k79_17_47 and k79_64_21) or (k79_17_44 and k79_17_45 and k79_17_46 and k79_17_47 and k79_98_12)

3. L Alaninylhistidine  Ala His  transport via ABC system  periplasm
   L alaninylhistidine [periplasm] + ATP [cytosol] + H2O [cytosol] -> ADP [cytosol] + L alaninylhistidine [cytosol] + H+ [cytosol] + Phosphate [cytosol]
   Genes: (k79_17_44 and k79_17_45 and k79_17_46 and k79_17_47) or (k79_17_44 and k79_17_45 and k79_17_46 and k79_17_47 and k79_64_21) or (k79_17_44 and k79_17_45 and k79_17_46 and k79_17_47 and k79_98_12)

4. L Alaninylleucine  Ala Leu  transport via ABC system  periplasm
   L alaninylleucine [periplasm] + ATP [cytosol] + H2O [cytosol] -> ADP [cytosol] + L alaninylleucine [cytosol] + H+ [cytosol] + Phosphate [cytosol]
   Genes: (k79_17_44 and k79_17_45 and k79_17_46 and k79_17_47) or (k79_17_44 and k79_17_45 and k79_17_46 and k79_17_47 and k79_64_21) or (k79_17_44 and k79_17_45 and k79_17_46 and k79_17_47 and k79_98_12)

5. L Alaninylthreonine  Ala thr  transport via ABC system  periplasm
   L alaninylthreonine [periplasm] + ATP [cytosol] + H2O [cytosol] -> ADP [cytosol] + L alaninylthreonine [cytosol] + H+ [cytosol] + Phosphate [cytosol]
   Genes: (k79_17_44 and k79_17_45 and k79_17_46 and k79_17_47) or (k79_17_44 and k79_17_45 and k79_17_46 and k79_17_47 and k79_64_21) or (k79_17_44 and k79_17_45 and k79_17_46 and k79_17_47 and k79_98_12)

6. L Alaninyltryptophan  Ala Trp  transport via ABC system  periplasm
   L alaninyltryptophan [periplasm] + ATP [cytosol] + H2O [cytosol] -> ADP [cytosol] + L alaninyltryptophan [cytosol] + H+ [cytosol] + Phosphate [cytosol]
   Genes: (k79_17_44 and k79_17_45 and k79_17_46 and k79_17_47) or (k79_17_44 and k79_17_45 and k79_17_46 and k79_17_47 and k79_64_21) or (k79_17_44 and k79_17_45 and k79_17_46 and k79_17_47 and k79_98_12)

7. Carnosine transport via ABC system  periplasm
   ATP [cytosol] + L-Carnosine [periplasm] + H2O [cytosol] -> ADP [cytosol] + L-Carnosine [cytosol] + H+ [cytosol] + Phosphate [cytosol]
   Genes: (k79_17_44 and k79_17_45 and k79_17_46 and k79_17_47) or (k79_17_44 and k79_17_45 and k79_17_46 and k79_17_47 and k79_64_21) or (k79_17_44 and k79_17_45 and k79_17_46 and k79_17_47 and k79_98_12)

8. L Glycinylglutamine  Gly Gln  transport via ABC system  periplasm
   ATP [cytosol] + L glycinylglutamine [periplasm] + H2O [cytosol] -> ADP [cytosol] + L glycinylglutamine [cytosol] + H+ [cytosol] + Phosphate [cytosol]
   Genes: (k79_17_44 and k79_17_45 and k79_17_46 and k79_17_47) or (k79_17_44 and k79_17_45 and k79_17_46 and k79_17_47 and k79_64_21) or (k79_17_44 and k79_17_45 and k79_17_46 and k79_17_47 and k79_98_12)

9. L Glycinylglutamate  Gly Glu  transport via ABC system  periplasm
   ATP [cytosol] + L glycinylglutamate [periplasm] + H2O [cytosol] -> ADP [cytosol] + L glycinylglutamate [cytosol] + H+ [cytosol] + Phosphate [cytosol]
   Genes: (k79_17_44 and k79_17_45 and k79_17_46 and k79_17_47) or (k79_17_44 and k79_17_45 and k79_17_46 and k79_17_47 and k79_64_21) or (k79_17_44 and k79_17_45 and k79_17_46 and k79_17_47 and k79_98_12)

10. L Glycinilglycine  Gly Gly  transport via ABC system  periplasm
   ATP [cytosol] + Glycylglycine [periplasm] + H2O [cytosol] -> ADP [cytosol] + Glycylglycine [cytosol] + H+ [cytosol] + Phosphate [cytosol]
   Genes: (k79_17_44 and k79_17_45 and k79_17_46 and k79_17_47) or (k79_17_44 and k79_17_45 and k79_17_46 and k79_17_47 and k79_64_21) or (k79_17_44 and k79_17_45 and k79_17_46 and k79_17_47 and k79_98_12)

11. L Glycinylmethionine  Gly Met  transport via ABC system  periplasm
   ATP [cytosol] + L Glycinylmethionine [periplasm] + H2O [cytosol] -> ADP [cytosol] + L Glycinylmethionine [cytosol] + H+ [cytosol] + Phosphate [cytosol]
   Genes: (k79_17_44 and k79_17_45 and k79_17_46 and k79_17_47) or (k79_17_44 and k79_17_45 and k79_17_46 and k79_17_47 and k79_64_21) or (k79_17_44 and k79_17_45 and k79_17_46 and k79_17_47 and k79_98_12)

12. L Glycinilphenylalanin  Gly Phe  transport via ABC system  periplasm
   ATP [cytosol] + Glycylphenylalanine [periplasm] + H2O [cytosol] -> ADP [cytosol] + Glycylphenylalanine [cytosol] + H+ [cytosol] + Phosphate [cytosol]
   Genes: (k79_17_44 and k79_17_45 and k79_17_46 and k79_17_47) or (k79_17_44 and k79_17_45 and k79_17_46 and k79_17_47 and k79_64_21) or (k79_17_44 and k79_17_45 and k79_17_46 and k79_17_47 and k79_98_12)

13. L Glycinylserine  Gly Ser  transport via ABC system  periplasm
   ATP [cytosol] + L glycinylserine [periplasm] + H2O [cytosol] -> ADP [cytosol] + L glycinylserine [cytosol] + H+ [cytosol] + Phosphate [cytosol]
   Genes: (k79_17_44 and k79_17_45 and k79_17_46 and k79_17_47) or (k79_17_44 and k79_17_45 and k79_17_46 and k79_17_47 and k79_64_21) or (k79_17_44 and k79_17_45 and k79_17_46 and k79_17_47 and k79_98_12)

14. L Histidinylglycine  His Gly  transport via ABC system  periplasm
   ATP [cytosol] + H2O [cytosol] + L histidinylglycine [periplasm] -> ADP [cytosol] + H+ [cytosol] + L histidinylglycine [cytosol] + Phosphate [cytosol]
   Genes: (k79_17_44 and k79_17_45 and k79_17_46 and k79_17_47) or (k79_17_44 and k79_17_45 and k79_17_46 and k79_17_47 and k79_64_21) or (k79_17_44 and k79_17_45 and k79_17_46 and k79_17_47 and k79_98_12)

15. L Histidinylhistidine  His His  transport via ABC system  periplasm
   ATP [cytosol] + H2O [cytosol] + L histidinylhistidine [periplasm] -> ADP [cytosol] + H+ [cytosol] + L histidinylhistidine [cytosol] + Phosphate [cytosol]
   Genes: (k79_17_44 and k79_17_45 and k79_17_46 and k79_17_47) or (k79_17_44 and k79_17_45 and k79_17_46 and k79_17_47 and k79_64_21) or (k79_17_44 and k79_17_45 and k79_17_46 and k79_17_47 and k79_98_12)

16. L leucylleucine  leuleu  transport via ABC system  periplasm
   ATP [cytosol] + H2O [cytosol] + Leucylleucine [periplasm] -> ADP [cytosol] + H+ [cytosol] + Leucylleucine [cytosol] + Phosphate [cytosol]
   Genes: (k79_17_44 and k79_17_45 and k79_17_46 and k79_17_47) or (k79_17_44 and k79_17_45 and k79_17_46 and k79_17_47 and k79_64_21) or (k79_17_44 and k79_17_45 and k79_17_46 and k79_17_47 and k79_98_12)

17. Phenylacetaldehyde transport via ABC system  periplasm
   ATP [cytosol] + H2O [cytosol] + Phenylacetaldehyde [periplasm] -> ADP [cytosol] + H+ [cytosol] + Phenylacetaldehyde [cytosol] + Phosphate [cytosol]
   Genes: k79_64_2

18. Phenyl ethylamine transport via ABC system  periplasm
   ATP [cytosol] + H2O [cytosol] + Phenethylamine [periplasm] -> ADP [cytosol] + H+ [cytosol] + Phenethylamine [cytosol] + Phosphate [cytosol]
   Genes: k79_64_2

19. Urea transport via ABC system (periplasm)
   ATP [cytosol] + H2O [cytosol] + Urea [periplasm] -> ADP [cytosol] + H+ [cytosol] + Phosphate [cytosol] + Urea [cytosol]
   Genes: k79_132_49

Genes: k79_39_30, k79_68_23, k79_17_44, k79_17_45, k79_17_46, k79_17_47, k79_64_21, k79_98_12, k79_64_2, k79_132_49